Pathway: Sesquiterpenoid and triterpenoid biosynthesis - Streptomyces sp. S1D4-11
KEGG pathway stsd00909
Organism: Streptomyces sp. S1D4-11 (Prokaryotes > Bacteria > Actinomycetota > Streptomyces)
Genes are placed on KEGG's reference pathway by orthology. The organism may not use every step.
Class: Metabolism > Metabolism of terpenoids and polyketides

[Reactions]
  trans,trans-Farnesyl diphosphate => Pentalenene. trans,trans-Farnesyl diphosphate <=> Pentalenene + Diphosphate (R02305, EC 4.2.3.7). Catalysed by pentalenene synthase: HEP87_03355, HEP87_07450.
  trans,trans-Farnesyl diphosphate => (1E,4S,5E,7R)-Germacra-1(10),5-dien-11-ol. trans,trans-Farnesyl diphosphate + H2O <=> (1E,4S,5E,7R)-Germacra-1(10),5-dien-11-ol + Diphosphate (R07647, EC 4.2.3.22). Catalysed by germacradienol/geosmin synthase: cyc2 (HEP87_39335).
  (1E,4S,5E,7R)-Germacra-1(10),5-dien-11-ol => Geosmin. (1E,4S,5E,7R)-Germacra-1(10),5-dien-11-ol + H2O <=> Geosmin + Acetone (R09487, EC 4.1.99.16). Catalysed by germacradienol/geosmin synthase: cyc2.
  trans,trans-Farnesyl diphosphate => (-)-Germacrene D. trans,trans-Farnesyl diphosphate <=> (-)-Germacrene D + Diphosphate (R07648, EC 4.2.3.75). Catalysed by germacradienol/geosmin synthase: cyc2.
  trans,trans-Farnesyl diphosphate => (+)-epi-Isozizaene. trans,trans-Farnesyl diphosphate <=> (+)-epi-Isozizaene + Diphosphate (R07830, EC 4.2.3.37). Catalysed by epi-isozizaene synthase: cyc1 (HEP87_34665).
  (+)-epi-Isozizaene => (5S)-Albaflavenol. (+)-epi-Isozizaene + 2 Reduced [2Fe-2S] ferredoxin + 2 H+ + Oxygen <=> (5S)-Albaflavenol + 2 Oxidized [2Fe-2S] ferredoxin + H2O (R08851, EC 1.14.15.39). Catalysed by epi-isozizaene 5-monooxygenase / beta-farnesene synthase: HEP87_34670.
  (5S)-Albaflavenol => Albaflavenone. (5S)-Albaflavenol + 2 Reduced [2Fe-2S] ferredoxin + 2 H+ + Oxygen <=> Albaflavenone + 2 Oxidized [2Fe-2S] ferredoxin + 2 H2O (R08852, EC 1.14.15.39). Catalysed by epi-isozizaene 5-monooxygenase / beta-farnesene synthase: HEP87_34670.
  (5S)-Albaflavenol => Albaflavenone. (5R)-Albaflavenol + 2 Reduced [2Fe-2S] ferredoxin + 2 H+ + Oxygen <=> Albaflavenone + 2 Oxidized [2Fe-2S] ferredoxin + 2 H2O (R08854, EC 1.14.15.39). Catalysed by epi-isozizaene 5-monooxygenase / beta-farnesene synthase: HEP87_34670.
  (+)-epi-Isozizaene => (5S)-Albaflavenol. (+)-epi-Isozizaene + 2 Reduced [2Fe-2S] ferredoxin + 2 H+ + Oxygen <=> (5R)-Albaflavenol + 2 Oxidized [2Fe-2S] ferredoxin + H2O (R08853, EC 1.14.15.39). Catalysed by epi-isozizaene 5-monooxygenase / beta-farnesene synthase: HEP87_34670.
  trans,trans-Farnesyl diphosphate => beta-Farnesene. trans,trans-Farnesyl diphosphate <=> beta-Farnesene + Diphosphate (R08695, EC 4.2.3.47). Catalysed by epi-isozizaene 5-monooxygenase / beta-farnesene synthase: HEP87_34670.
